Cardiolipin Biosynthesis CL(14:1(9Z)/14:1(9Z)/20:1(13Z)/22:1(9Z)) (PW010699)

Organism: Saccharomyces cerevisiae S288C
Source: YMDB

Reactions of these enzymes among the pathway's metabolites:
1. PA(14:1(9Z)/14:1(9Z)) + Hydrogen Ion + Cytidine triphosphate => Pyrophosphate + CDP-DG(14:1(9Z)/14:1(9Z)); enzyme: Phosphatidate cytidylyltransferase (CDS1), Phosphatidate cytidylyltransferase, mitochondrial (TAM41)
2. CDP-DG(14:1(9Z)/14:1(9Z)) + Glycerol 3-phosphate => PGP(16:0/16:0) + Hydrogen Ion + Cytidine monophosphate; enzyme: CDP-diacylglycerol--glycerol-3-phosphate 3-phosphatidyltransferase (PGS1)
3. PGP(16:0/16:0) + water => phosphate + PG(16:0/16:0); enzyme: Phosphatidylglycerophosphatase GEP4, mitochondrial (GEP4)
4. PG(16:0/16:0) + CDP-DG(20:1(13Z)/22:1(9Z)) => Cytidine monophosphate + Hydrogen Ion + CL(14:1(9Z)/14:1(9Z)/20:1(13Z)/22:1(9Z)); enzyme: Cardiolipin synthase (CRD1)
5. CL(14:1(9Z)/14:1(9Z)/20:1(13Z)/22:1(9Z)) => 1-MLCL(0:0/16:0/16:0/16:0); enzyme: Cld1p (N1P9W4)
6. 2-MLCL(16:0/16:0/16:0/0:0) => CL(14:1(9Z)/14:1(9Z)/20:1(13Z)/22:1(9Z)); enzyme: Taz1p (N1NWI7)

Proteins:
Probable 1-acyl-sn-glycerol-3-phosphate acyltransferase (SLC1, YDL052C, P33333); Glycerol-3-phosphate O-acyltransferase 1 (GPT1, YBL011W, P32784); Glycerol-3-phosphate O-acyltransferase 2 (GPT2, YKR067W, P36148); Lysophospholipid acyltransferase (ALE1, YOR175C, Q08548); CDP-diacylglycerol--glycerol-3-phosphate 3-phosphatidyltransferase (PGS1, YCL004W, P25578); Phosphatidate cytidylyltransferase (CDS1, YBR029C, P38221); Cardiolipin synthase (CRD1, YDL142C, Q07560); Lipase 5 (TGL5, YOR081C, Q12043); Lipase 4 (TGL4, YKR089C, P36165); Phosphatidylglycerophosphatase GEP4, mitochondrial (GEP4, YHR100C, P38812); Taz1p (N1NWI7); Cld1p (N1P9W4); Mitochondrial distribution and morphology protein 35 (MDM35, YKL053C-A, O60200); Mitochondrial distribution and morphology protein 10 (MDM10, YAL010C, P18409); Maintenance of mitochondrial morphology protein 1 (MMM1, YLL006W, P41800); Mitochondrial distribution and morphology protein 34 (MDM34, YGL219C, P53083); Phosphatidate cytidylyltransferase, mitochondrial (TAM41, YGR046W, P53230); Protein UPS1, mitochondrial (UPS1, YLR193C, Q05776); Lysophosphatidic acid:oleoyl-CoA acyltransferase 1 (LOA1, YPR139C, Q06508); Mitochondrial distribution and morphology protein 12 (MDM12, YOL009C, Q92328)

Metabolites:
Coenzyme A; Glycerol 3-phosphate; Pyrophosphate; LPA(16:0/0:0); Cytidine triphosphate; Palmityl-CoA; Dihydroxyacetone phosphate; Cytidine monophosphate; NADPH; NADP; hexadec-2-enoyl-CoA; palmitoyl-CoA; hydron; water; phosphate; PA(16:0/16:1(9Z)); CL(14:1(9Z)/14:1(9Z)/20:1(13Z)/22:1(9Z)); 1-MLCL(0:0/16:0/16:0/16:0); 2-MLCL(16:0/16:0/16:0/0:0); CDP-DG(14:1(9Z)/14:1(9Z)); CDP-DG(20:1(13Z)/22:1(9Z)); PA(14:1(9Z)/14:1(9Z)); PGP(16:0/16:0); PG(16:0/16:0); Glycerone phosphate